GDP-glucose biosynthesis in an organism or community that the file does not name
Subsystem of Mada106 (Talon-Jost/SynCom), a genome-scale metabolic model of an organism or community that the file does not name. It holds 8 reactions and 6 genes.

1. ATP:D-glucose 6-phosphotransferase (rxn00216_c0), EC 2.7.1.1, 2.7.1.2
   D-Glucose + ATP -> H+ + ADP + D-glucose-6-phosphate  (cytosol)
   Genes: gnl_DSMZ_unitig_0_quiver_consensus_1349361_1350293 or gnl_DSMZ_unitig_0_quiver_consensus_1350302_1351264 or gnl_DSMZ_unitig_0_quiver_consensus_1507176_1506424 or gnl_DSMZ_unitig_0_quiver_consensus_1870085_1870753

2. alpha-D-Glucose 1-phosphate 1,6-phosphomutase (rxn00704_c0), EC 5.4.2.2, 2.7.5.1
   Glucose-1-phosphate <-> D-glucose-6-phosphate  (cytosol)
   Genes: gnl_DSMZ_unitig_0_quiver_consensus_2275765_2274350 or gnl_DSMZ_unitig_0_quiver_consensus_2343976_2345406

3. D-Ribose 1,5-phosphomutase (rxn00778_c0), EC 5.4.2.2, 2.7.5.1
   Ribose 1-phosphate <-> ribose-5-phosphate  (cytosol)
   Genes: gnl_DSMZ_unitig_0_quiver_consensus_2275765_2274350 or gnl_DSMZ_unitig_0_quiver_consensus_2343976_2345406

4. ATP:beta-D-glucose 6-phosphotransferase (rxn01169_c0), EC 2.7.1.1, 2.7.1.2
   beta-D-Glucose + ATP -> H+ + ADP + beta-D-Glucose 6-phosphate  (cytosol)
   Genes: gnl_DSMZ_unitig_0_quiver_consensus_1349361_1350293 or gnl_DSMZ_unitig_0_quiver_consensus_1350302_1351264 or gnl_DSMZ_unitig_0_quiver_consensus_1507176_1506424 or gnl_DSMZ_unitig_0_quiver_consensus_1870085_1870753

5. alpha-D-glucose 1,6-phosphomutase (rxn12204_c0), EC 5.4.2.2, 2.7.5.1
   Glucose-1-phosphate <-> beta-D-Glucose 6-phosphate  (cytosol)
   Genes: gnl_DSMZ_unitig_0_quiver_consensus_2275765_2274350 or gnl_DSMZ_unitig_0_quiver_consensus_2343976_2345406

6. alpha-D-Hexose 1-phosphate 1,6-phosphomutase (rxn02379_c0), EC 5.4.2.2, 2.7.5.1
   alpha-D-Hexose 1-phosphate <-> alpha-D-Hexose 6-phosphate  (cytosol)
   Genes: gnl_DSMZ_unitig_0_quiver_consensus_2275765_2274350 or gnl_DSMZ_unitig_0_quiver_consensus_2343976_2345406

7. D-Ribose 1,5-phosphomutase (rxn15115_c0), EC 5.4.2.2, 2.7.5.1
   Ribose 1-phosphate <-> alpha-D-Ribose 5-phosphate  (cytosol)
   Genes: gnl_DSMZ_unitig_0_quiver_consensus_2275765_2274350 or gnl_DSMZ_unitig_0_quiver_consensus_2343976_2345406

8. ATP:alpha-D-glucose 6-phosphotransferase (rxn15249_c0), EC 2.7.1.1, 2.7.1.2
   ATP + ALPHA-D-GLUCOSE -> H+ + ADP + 6-O-phosphonato-alpha-D-glucopyranose  (cytosol)
   Genes: gnl_DSMZ_unitig_0_quiver_consensus_1349361_1350293 or gnl_DSMZ_unitig_0_quiver_consensus_1350302_1351264 or gnl_DSMZ_unitig_0_quiver_consensus_1507176_1506424 or gnl_DSMZ_unitig_0_quiver_consensus_1870085_1870753

Genes: gnl_DSMZ_unitig_0_quiver_consensus_1349361_1350293, gnl_DSMZ_unitig_0_quiver_consensus_1350302_1351264, gnl_DSMZ_unitig_0_quiver_consensus_1507176_1506424, gnl_DSMZ_unitig_0_quiver_consensus_1870085_1870753, gnl_DSMZ_unitig_0_quiver_consensus_2275765_2274350, gnl_DSMZ_unitig_0_quiver_consensus_2343976_2345406